A KEGG organism pathway
Organism: Clostridium botulinum BKT015925 (Prokaryotes > Bacteria > Clostridia > Clostridium)
Projected from a reference pathway through KEGG orthologs, so not all of it need apply to this organism.

Reactions:
- 5-Oxoproline => L-Glutamate. ATP + 5-Oxoproline + 2 H2O <=> ADP + Orthophosphate + L-Glutamate (R00251, EC 3.5.2.9). Catalysed by 5-oxoprolinase (ATP-hydrolysing) subunit A: CbC4_1983.
- Cys-Gly => Glycine + L-Cysteine. Cys-Gly + H2O <=> L-Cysteine + Glycine (R00899, EC 3.4.13.-). Catalysed by dipeptidase D: CbC4_2395.
- R-S-Cysteinylglycine => S-Substituted L-cysteine + Glycine. R-S-Cysteinylglycine + H2O <=> S-Substituted L-cysteine + Glycine (R04951, EC 3.4.13.-). Catalysed by dipeptidase D: CbC4_2395.

Other genes on the map:
- [EC:3.4.13.-]

This pathway is Glutathione metabolism - Clostridium botulinum BKT015925.
KEGG pathway cbn00480
Class: Metabolism > Metabolism of other amino acids
